# De Novo Triacylglycerol Biosynthesis TG(16:1(9Z)/14:1(9Z)/20:5(5Z,8Z,11Z,14Z,17Z)) (SMP0154523)

Organism: Bos taurus
Category: Metabolite Pathway / Metabolic
Propagated by homology from SMP0021316

## Description
A triglyceride (TG, triacylglycerol, TAG, or triacylglyceride) is an ester derived from glycerol and three fatty acids. Triglycerides are the main constituents of body fat in humans and other animals, as well as vegetable fat. They are also present in the blood to enable the bidirectional transference of adipose fat and blood glucose from the liver, and are a major component of human skin oils. (Wikipedia) De novo biosynthesis of triglycerides is also known as the phosphatidic acid pathway, and it is mainly associated with the liver and adipose tissue. All membrane-localized enzymes are coloured dark green in the image. First, dihydroxyacetone phosphate (or glycerone phosphate) from glycolysis is used by the cytosolic enzyme glycerol-3-phosphate dehydrogenase [NAD(+)] to synthesize sn-glycerol 3-phosphate. Second, the mitochondrial outer membrane enzyme glycerol-3-phosphate acyltransferase esterifies an acyl-group to the sn-1 position of sn-glycerol 3-phosphate to form 1-acyl-sn-glycerol 3-phosphate (lysophosphatidic acid or LPA). The next three steps are localized to the endoplasmic reticulum membrane. The enzyme 1-acyl-sn-glycerol-3-phosphate acyltransferase converts LPA into phosphatidic acid (1,2-diacyl-sn-glycerol 3-phosphate) by esterifying an acyl-group to the sn-2 position of the glycerol backbone. Next, magnesium-dependent phosphatidate phosphatase catalyzes the conversion of phosphatidic acid into diacylglycerol. Last, the enzyme diacylglycerol O-acyltransferase synthesizes triacylglycerol from diacylglycerol and a fatty acyl-CoA.

## Reactions among these elements
1. Dihydroxyacetone phosphate + NADH => Glycerol 3-phosphate + NAD; catalyst: Glycerol-3-phosphate dehydrogenase [NAD(+)], cytoplasmic (GPD1)
2. Palmitoleyl-CoA + Glycerol 3-phosphate => Coenzyme A + LysoPA(16:1(9Z)/0:0); catalyst: Glycerol-3-phosphate acyltransferase (GNPAT), glycerol-3-phosphate acyltransferase
3. LysoPA(16:1(9Z)/0:0) + Myristoleoyl-CoA => Coenzyme A + PA(16:1(9Z)/14:1(9Z)); catalyst: 1-Acyl-sn-glycerol-3-phosphate acyltransferase
4. PA(16:1(9Z)/14:1(9Z)) + Water => DG(16:1(9Z)/14:1(9Z)/0:0) + Phosphate; catalyst: Phosphatidate phosphatase
5. DG(16:1(9Z)/14:1(9Z)/0:0) + Eicosapentaenoyl-CoA => TG(16:1(9Z)/14:1(9Z)/20:5(5Z,8Z,11Z,14Z,17Z)) + Coenzyme A; catalyst: Diacylglycerol O-acyltransferase

## Proteins
Glycerol-3-phosphate dehydrogenase [NAD(+)], cytoplasmic (GPD1, Q5EA88)

## Metabolites
Coenzyme A; DG(16:1(9Z)/14:1(9Z)/0:0); Dihydroxyacetone phosphate; Eicosapentaenoyl-CoA; Glycerol 3-phosphate; Hydrogen Ion; LysoPA(16:1(9Z)/0:0); Myristoleoyl-CoA; NAD; NADH; PA(16:1(9Z)/14:1(9Z)); Palmitoleyl-CoA; Phosphate; TG(16:1(9Z)/14:1(9Z)/20:5(5Z,8Z,11Z,14Z,17Z)); Water

## References
PMID 16305752, PMID 16276094, PMID 11860120, PMID 19393038, PMID 11827942, PMID 12077321